A KEGG organism pathway
Organism: Nibricoccus aquaticus HZ-65 (Prokaryotes > Bacteria > Verrucomicrobiota > Nibricoccus) (part 2 of 6)
The steps and any description are KEGG's general ones. This genome's genes are matched to them by orthology.

## Reaction sequence 9
Step 4: (2S,4S)-4-Hydroxy-2,3,4,5-tetrahydrodipicolinate <=> 2,3,4,5-Tetrahydrodipicolinate. 2,3,4,5-Tetrahydrodipicolinate + NAD+ + H2O <=> (2S,4S)-4-Hydroxy-2,3,4,5-tetrahydrodipicolinate + NADH + H+ (R04198, EC 1.17.1.8). Catalysed by 4-hydroxy-tetrahydrodipicolinate reductase: CMV30_16625. Alternatively: 2,3,4,5-Tetrahydrodipicolinate + NADP+ + H2O <=> (2S,4S)-4-Hydroxy-2,3,4,5-tetrahydrodipicolinate + NADPH + H+ (R04199, EC 1.17.1.8). Catalysed by 4-hydroxy-tetrahydrodipicolinate reductase: CMV30_16625.
Step 5: 2,3,4,5-Tetrahydrodipicolinate <=> LL-2,6-Diaminoheptanedioate. LL-2,6-Diaminoheptanedioate + 2-Oxoglutarate <=> 2,3,4,5-Tetrahydrodipicolinate + L-Glutamate + H2O (R07613, EC 2.6.1.83). Catalysed by LL-diaminopimelate aminotransferase: CMV30_10815.
Step 6: LL-2,6-Diaminoheptanedioate <=> meso-2,6-Diaminoheptanedioate (R02735, EC 5.1.1.7). Catalysed by diaminopimelate epimerase: CMV30_02295.
Step 7: meso-2,6-Diaminoheptanedioate <=> L-Lysine. meso-2,6-Diaminoheptanedioate <=> L-Lysine + CO2 (R00451, EC 4.1.1.20). Catalysed by diaminopimelate decarboxylase: lysA (CMV30_06305).

## Reaction sequence 10
Step 1: ADP <=> dADP. dADP + Thioredoxin disulfide + H2O <=> Thioredoxin + ADP (R02017, EC 1.17.4.1). Catalysed by ribonucleoside-diphosphate reductase alpha chain: CMV30_06185; ribonucleoside-diphosphate reductase beta chain: CMV30_06190.
Step 2: dADP <=> dATP. ATP + dADP <=> ADP + dATP (R01137, EC 2.7.4.6). Catalysed by nucleoside-diphosphate kinase: CMV30_02025.
Step 3: New starting compound: GDP <=> dGDP. dGDP + Thioredoxin disulfide + H2O <=> GDP + Thioredoxin (R02019, EC 1.17.4.1). Catalysed by ribonucleoside-diphosphate reductase alpha chain: CMV30_06185; ribonucleoside-diphosphate reductase beta chain: CMV30_06190.
Step 4: dGDP <=> dGTP. ATP + dGDP <=> ADP + dGTP (R01857, EC 2.7.4.6). Catalysed by nucleoside-diphosphate kinase: CMV30_02025.
Step 5: New starting compound: CDP <=> dCDP. dCDP + Thioredoxin disulfide + H2O <=> Thioredoxin + CDP (R02024, EC 1.17.4.1). Catalysed by ribonucleoside-diphosphate reductase alpha chain: CMV30_06185; ribonucleoside-diphosphate reductase beta chain: CMV30_06190.
Step 6: dCDP <=> dCTP. ATP + dCDP <=> ADP + dCTP (R02326, EC 2.7.4.6). Catalysed by nucleoside-diphosphate kinase: CMV30_02025.
Step 7: New starting compound: UDP <=> dUDP. dUDP + Thioredoxin disulfide + H2O <=> Thioredoxin + UDP (R02018, EC 1.17.4.1). Catalysed by ribonucleoside-diphosphate reductase alpha chain: CMV30_06185; ribonucleoside-diphosphate reductase beta chain: CMV30_06190.
Step 8: dUDP <=> dUTP. ATP + dUDP <=> ADP + dUTP (R02331, EC 2.7.4.6). Catalysed by nucleoside-diphosphate kinase: CMV30_02025.

## Reaction sequence 11
Step 1: GTP <=> Formamidopyrimidine nucleoside triphosphate. GTP + H2O <=> Formamidopyrimidine nucleoside triphosphate (R00428, EC 3.5.4.16). Catalysed by GTP cyclohydrolase IB: CMV30_10510.
Step 2: Formamidopyrimidine nucleoside triphosphate <=> 2,5-Diaminopyrimidine nucleoside triphosphate. Formamidopyrimidine nucleoside triphosphate + H2O <=> 2,5-Diaminopyrimidine nucleoside triphosphate + Formate (R05046, EC 3.5.4.16). Catalysed by GTP cyclohydrolase IB: CMV30_10510.
Step 3: 2,5-Diaminopyrimidine nucleoside triphosphate <=> 2,5-Diamino-6-(5'-triphosphoryl-3',4'-trihydroxy-2'-oxopentyl)-amino-4-oxopyrimidine (R05048, EC 3.5.4.16). Catalysed by GTP cyclohydrolase IB: CMV30_10510.
Step 4: 2,5-Diamino-6-(5'-triphosphoryl-3',4'-trihydroxy-2'-oxopentyl)-amino-4-oxopyrimidine <=> 7,8-Dihydroneopterin 3'-triphosphate. 7,8-Dihydroneopterin 3'-triphosphate + H2O <=> 2,5-Diamino-6-(5'-triphosphoryl-3',4'-trihydroxy-2'-oxopentyl)-amino-4-oxopyrimidine (R04639, EC 3.5.4.16). Catalysed by GTP cyclohydrolase IB: CMV30_10510.
Step 5: 7,8-Dihydroneopterin 3'-triphosphate <=> 6-Carboxy-5,6,7,8-tetrahydropterin. 7,8-Dihydroneopterin 3'-triphosphate + H2O <=> 6-Carboxy-5,6,7,8-tetrahydropterin + Acetaldehyde + Triphosphate (R09959, EC 4.1.2.50). Catalysed by 6-pyruvoyltetrahydropterin/6-carboxytetrahydropterin synthase: CMV30_10505, CMV30_18230.
Step 6: 6-Carboxy-5,6,7,8-tetrahydropterin <=> 7-Carboxy-7-carbaguanine. 6-Carboxy-5,6,7,8-tetrahydropterin <=> 7-Carboxy-7-carbaguanine + Ammonia (R10002, EC 4.3.99.3). Catalysed by 7-carboxy-7-deazaguanine synthase: CMV30_08270.
Step 7: 7-Carboxy-7-carbaguanine <=> 7-Cyano-7-carbaguanine. 2 ATP + Ammonia + 7-Carboxy-7-carbaguanine <=> 2 AMP + 2 Diphosphate + 7-Cyano-7-carbaguanine (R09978, EC 6.3.4.20). Catalysed by 7-cyano-7-deazaguanine synthase: queC (CMV30_08275).
Step 8: 7-Cyano-7-carbaguanine <=> 7-Aminomethyl-7-carbaguanine. 7-Aminomethyl-7-carbaguanine + 2 NADP+ <=> 7-Cyano-7-carbaguanine + 2 NADPH + 2 H+ (R07605, EC 1.7.1.13). Catalysed by 7-cyano-7-deazaguanine reductase: CMV30_12220.

## Reaction sequence 12
Step 1: Chorismate <=> Anthranilate. Chorismate + Ammonia <=> Anthranilate + Pyruvate + H2O (R00985, EC 4.1.3.27). Catalysed by anthranilate synthase component I: trpE (CMV30_01630); anthranilate synthase component II: CMV30_07500. Alternatively: Chorismate + L-Glutamine <=> Anthranilate + Pyruvate + L-Glutamate (R00986, EC 4.1.3.27). Catalysed by anthranilate synthase component I: trpE; anthranilate synthase component II: CMV30_07500.
Step 2: Anthranilate <=> N-(5-Phospho-D-ribosyl)anthranilate. N-(5-Phospho-D-ribosyl)anthranilate + Diphosphate <=> Anthranilate + 5-Phospho-alpha-D-ribose 1-diphosphate (R01073, EC 2.4.2.18). Catalysed by anthranilate phosphoribosyltransferase: trpD (CMV30_02430).
Step 3: N-(5-Phospho-D-ribosyl)anthranilate <=> 1-(2-Carboxyphenylamino)-1-deoxy-D-ribulose 5-phosphate (R03509, EC 5.3.1.24). Catalysed by phosphoribosylanthranilate isomerase: CMV30_00515.
Step 4: 1-(2-Carboxyphenylamino)-1-deoxy-D-ribulose 5-phosphate <=> Indoleglycerol phosphate. 1-(2-Carboxyphenylamino)-1-deoxy-D-ribulose 5-phosphate <=> Indoleglycerol phosphate + CO2 + H2O (R03508, EC 4.1.1.48). Catalysed by indole-3-glycerol phosphate synthase: CMV30_16735.
Step 5: Indoleglycerol phosphate <=> L-Tryptophan. L-Serine + Indoleglycerol phosphate <=> L-Tryptophan + D-Glyceraldehyde 3-phosphate + H2O (R02722, EC 4.2.1.20). Catalysed by tryptophan synthase alpha chain: CMV30_04185; tryptophan synthase beta chain: trpB (CMV30_14375).

## Reaction sequence 13
Step 1: L-Glutamate <=> N-Acetyl-L-glutamate. Acetyl-CoA + L-Glutamate <=> CoA + N-Acetyl-L-glutamate (R00259, EC 2.3.1.1). Catalysed by glutamate N-acetyltransferase / amino-acid N-acetyltransferase: CMV30_08840; amino-acid N-acetyltransferase: argA (CMV30_02820).
Step 2: N-Acetyl-L-glutamate <=> N-Acetyl-L-glutamate 5-phosphate. ATP + N-Acetyl-L-glutamate <=> ADP + N-Acetyl-L-glutamate 5-phosphate (R02649, EC 2.7.2.8). Catalysed by acetylglutamate kinase: argB (CMV30_08845).
Step 3: N-Acetyl-L-glutamate 5-phosphate <=> N-Acetyl-L-glutamate 5-semialdehyde. N-Acetyl-L-glutamate 5-semialdehyde + Orthophosphate + NADP+ <=> N-Acetyl-L-glutamate 5-phosphate + NADPH + H+ (R03443, EC 1.2.1.38). Catalysed by N-acetyl-gamma-glutamyl-phosphate reductase: CMV30_08835.
Step 4: N-Acetyl-L-glutamate 5-semialdehyde <=> N-Acetylornithine. N-Acetylornithine + 2-Oxoglutarate <=> N-Acetyl-L-glutamate 5-semialdehyde + L-Glutamate (R02283, EC 2.6.1.11). Catalysed by acetylornithine/N-succinyldiaminopimelate aminotransferase: CMV30_08850.
Step 5: N-Acetylornithine <=> L-Ornithine. N-Acetylornithine + H2O <=> Acetate + L-Ornithine (R00669, EC 3.5.1.16). Catalysed by acetylornithine deacetylase: CMV30_12025. Alternatively: N-Acetylornithine + L-Glutamate <=> L-Ornithine + N-Acetyl-L-glutamate (R02282, EC 2.3.1.35). Catalysed by glutamate N-acetyltransferase / amino-acid N-acetyltransferase: CMV30_08840.

## Reaction sequence 14
Step 1: IMP <=> Xanthosine 5'-phosphate. IMP + NAD+ + H2O <=> Xanthosine 5'-phosphate + NADH + H+ (R01130, EC 1.1.1.205). Catalysed by IMP dehydrogenase: CMV30_16260.
Step 2: Xanthosine 5'-phosphate <=> GMP. ATP + Xanthosine 5'-phosphate + Ammonia <=> AMP + Diphosphate + GMP (R01230, EC 6.3.5.2). Catalysed by GMP synthase (glutamine-hydrolysing): CMV30_01000, CMV30_07685. Alternatively: ATP + Xanthosine 5'-phosphate + L-Glutamine + H2O <=> AMP + Diphosphate + GMP + L-Glutamate (R01231, EC 6.3.5.2). Catalysed by GMP synthase (glutamine-hydrolysing): CMV30_01000, CMV30_07685.
Step 3: GMP <=> GDP. ATP + GMP <=> ADP + GDP (R00332, EC 2.7.4.8). Catalysed by guanylate kinase: CMV30_07120.
Step 4: GDP <=> GTP. ATP + GDP <=> ADP + GTP (R00330, EC 2.7.4.6). Catalysed by nucleoside-diphosphate kinase: CMV30_02025.

## Reaction sequence 15
Step 1: UMP <=> UDP. ATP + UMP <=> ADP + UDP (R00158, EC 2.7.4.22). Catalysed by uridylate kinase: CMV30_13400.
Step 2: UDP <=> UTP. ATP + UDP <=> ADP + UTP (R00156, EC 2.7.4.6). Catalysed by nucleoside-diphosphate kinase: CMV30_02025.
Step 3: UTP <=> CTP. ATP + UTP + Ammonia <=> ADP + Orthophosphate + CTP (R00571, EC 6.3.4.2). Catalysed by CTP synthase: pyrG (CMV30_13580). Alternatively: ATP + UTP + L-Glutamine + H2O <=> ADP + Orthophosphate + CTP + L-Glutamate (R00573, EC 6.3.4.2). Catalysed by CTP synthase: pyrG.
Step 4: CTP <=> CDP. ATP + CDP <=> ADP + CTP (R00570, EC 2.7.4.6). Catalysed by nucleoside-diphosphate kinase: CMV30_02025.

## Reaction sequence 16
Step 1: Sedoheptulose 7-phosphate <=> D-glycero-beta-D-manno-Heptose 7-phosphate (R05645, EC 5.3.1.28). Catalysed by D-sedoheptulose 7-phosphate isomerase: CMV30_15435.
Step 2: D-glycero-beta-D-manno-Heptose 7-phosphate <=> D-glycero-beta-D-manno-Heptose 1,7-bisphosphate. ATP + D-glycero-beta-D-manno-Heptose 7-phosphate <=> ADP + D-glycero-beta-D-manno-Heptose 1,7-bisphosphate (R05646, EC 2.7.1.167). Catalysed by D-glycero-beta-D-manno-heptose-7-phosphate kinase: CMV30_01910.
Step 3: D-glycero-beta-D-manno-Heptose 1,7-bisphosphate <=> D-glycero-beta-D-manno-Heptose 1-phosphate. D-glycero-beta-D-manno-Heptose 1,7-bisphosphate + H2O <=> D-glycero-beta-D-manno-Heptose 1-phosphate + Orthophosphate (R05647, EC 3.1.3.82). Catalysed by D-glycero-D-manno-heptose 1,7-bisphosphate phosphatase: CMV30_01920.
Step 4: D-glycero-beta-D-manno-Heptose 1-phosphate <=> ADP-D-glycero-beta-D-manno-heptose. ATP + D-glycero-beta-D-manno-Heptose 1-phosphate <=> Diphosphate + ADP-D-glycero-beta-D-manno-heptose (R05644, EC 2.7.7.70). Catalysed by D-glycero-beta-D-manno-heptose 1-phosphate adenylyltransferase: CMV30_10020.
Step 5: ADP-D-glycero-beta-D-manno-heptose <=> ADP-L-glycero-beta-D-manno-heptose (R05176, EC 5.1.3.20). Catalysed by ADP-L-glycero-D-manno-heptose 6-epimerase: rfaD (CMV30_16170).

## Reaction sequence 17
Step 1: L-Valine <=> 3-Methyl-2-oxobutanoic acid. Reaction R01214 (ilvE), as in step 5 of reaction sequence 4.
Step 2: 3-Methyl-2-oxobutanoic acid <=> 2-Dehydropantoate. 5,10-Methylenetetrahydrofolate + 3-Methyl-2-oxobutanoic acid + H2O <=> Tetrahydrofolate + 2-Dehydropantoate (R01226, EC 2.1.2.11). Catalysed by 3-methyl-2-oxobutanoate hydroxymethyltransferase: panB (CMV30_06310).
Step 3: 2-Dehydropantoate <=> (R)-Pantoate. (R)-Pantoate + NADP+ <=> 2-Dehydropantoate + NADPH + H+ (R02472, EC 1.1.1.169). Catalysed by 2-dehydropantoate 2-reductase: CMV30_00450, CMV30_10830.
Step 4: New starting compound: L-Aspartate <=> beta-Alanine. L-Aspartate <=> beta-Alanine + CO2 (R00489, EC 4.1.1.11). Catalysed by aspartate 1-decarboxylase: CMV30_16675.
Step 5: (R)-Pantoate + beta-Alanine <=> Pantothenate. ATP + (R)-Pantoate + beta-Alanine <=> AMP + Diphosphate + Pantothenate (R02473, EC 6.3.2.1). Catalysed by pantoate--beta-alanine ligase: CMV30_10820.

## Reaction sequence 18
Step 1: Pantothenate <=> D-4'-Phosphopantothenate. ATP + Pantothenate <=> ADP + D-4'-Phosphopantothenate (R03018, EC 2.7.1.33). Catalysed by type III pantothenate kinase: CMV30_03940.
Step 2: D-4'-Phosphopantothenate <=> (R)-4'-Phosphopantothenoyl-L-cysteine. CTP + D-4'-Phosphopantothenate + L-Cysteine <=> CMP + Diphosphate + (R)-4'-Phosphopantothenoyl-L-cysteine (R04231, EC 6.3.2.5). Catalysed by phosphopantothenoylcysteine decarboxylase / phosphopantothenate---cysteine ligase: CMV30_02515.
Step 3: (R)-4'-Phosphopantothenoyl-L-cysteine <=> Pantetheine 4'-phosphate. (R)-4'-Phosphopantothenoyl-L-cysteine <=> Pantetheine 4'-phosphate + CO2 (R03269, EC 4.1.1.36). Catalysed by phosphopantothenoylcysteine decarboxylase / phosphopantothenate---cysteine ligase: CMV30_02515.
Step 4: Pantetheine 4'-phosphate <=> Dephospho-CoA. ATP + Pantetheine 4'-phosphate <=> Diphosphate + Dephospho-CoA (R03035, EC 2.7.7.3). Catalysed by pantetheine-phosphate adenylyltransferase: CMV30_03085.
Step 5: Dephospho-CoA <=> CoA. ATP + Dephospho-CoA <=> ADP + CoA (R00130, EC 2.7.1.24). Catalysed by dephospho-CoA kinase: CMV30_16875.

## Reaction sequence 19
Step 1: GTP <=> (8S)-3',8-Cyclo-7,8-dihydroguanosine 5'-triphosphate. GTP + S-Adenosyl-L-methionine + Reduced acceptor <=> (8S)-3',8-Cyclo-7,8-dihydroguanosine 5'-triphosphate + 5'-Deoxyadenosine + L-Methionine + Acceptor (R09394, EC 4.1.99.22). Catalysed by GTP 3',8-cyclase: moaA (CMV30_14730).
Step 2: (8S)-3',8-Cyclo-7,8-dihydroguanosine 5'-triphosphate <=> Precursor Z. (8S)-3',8-Cyclo-7,8-dihydroguanosine 5'-triphosphate + H2O <=> Precursor Z + Diphosphate (R11372, EC 4.6.1.17). Catalysed by cyclic pyranopterin monophosphate synthase: moaC (CMV30_09560).
Step 3: Precursor Z <=> Molybdopterin. Precursor Z + 2 Thiocarboxy-[sulfur-carrier protein] <=> Molybdopterin + 2 Sulfur-carrier protein (R09395, EC 2.8.1.12). Catalysed by molybdopterin synthase catalytic subunit: CMV30_07025.
Step 4: Molybdopterin <=> Adenylated molybdopterin. ATP + Molybdopterin <=> Diphosphate + Adenylated molybdopterin (R09726, EC 2.7.7.75). Catalysed by molybdopterin adenylyltransferase: CMV30_00240.
Step 5: Adenylated molybdopterin <=> Molybdoenzyme molybdenum cofactor. Adenylated molybdopterin + Molybdate <=> Molybdoenzyme molybdenum cofactor + AMP + H2O (R09735, EC 2.10.1.1). Catalysed by molybdopterin molybdotransferase: CMV30_09575.

## Reaction sequence 20
Step 1: IMP <=> N6-(1,2-Dicarboxyethyl)-AMP. GTP + IMP + L-Aspartate <=> GDP + Orthophosphate + N6-(1,2-Dicarboxyethyl)-AMP (R01135, EC 6.3.4.4). Catalysed by adenylosuccinate synthase: CMV30_16235.
Step 2: N6-(1,2-Dicarboxyethyl)-AMP <=> AMP. N6-(1,2-Dicarboxyethyl)-AMP <=> Fumarate + AMP (R01083, EC 4.3.2.2). Catalysed by adenylosuccinate lyase: CMV30_09510.
Step 3: AMP <=> ADP. ATP + AMP <=> 2 ADP (R00127, EC 2.7.4.3). Catalysed by adenylate kinase: CMV30_05315, CMV30_06810.
Step 4: ADP <=> ATP. ATP + NDP <=> ADP + Nucleoside triphosphate (R00331, EC 2.7.4.6). Catalysed by nucleoside-diphosphate kinase: CMV30_02025.

## Reaction sequence 21
Step 1: D-Ribulose 5-phosphate <=> D-Arabinose 5-phosphate. D-Arabinose 5-phosphate <=> D-Ribulose 5-phosphate (R01530, EC 5.3.1.13). Catalysed by arabinose-5-phosphate isomerase: CMV30_05925.
Step 2: D-Arabinose 5-phosphate <=> 3-Deoxy-D-manno-octulosonate 8-phosphate. 3-Deoxy-D-manno-octulosonate 8-phosphate + Orthophosphate <=> Phosphoenolpyruvate + D-Arabinose 5-phosphate + H2O (R03254, EC 2.5.1.55). Catalysed by 2-dehydro-3-deoxyphosphooctonate aldolase (KDO 8-P synthase): CMV30_13585.
Step 3: 3-Deoxy-D-manno-octulosonate 8-phosphate <=> 3-Deoxy-D-manno-octulosonate. 3-Deoxy-D-manno-octulosonate 8-phosphate + H2O <=> 3-Deoxy-D-manno-octulosonate + Orthophosphate (R03350, EC 3.1.3.45). Catalysed by 3-deoxy-D-manno-octulosonate 8-phosphate phosphatase (KDO 8-P phosphatase): CMV30_01560.
Step 4: 3-Deoxy-D-manno-octulosonate <=> CMP-3-deoxy-D-manno-octulosonate. CTP + 3-Deoxy-D-manno-octulosonate <=> Diphosphate + CMP-3-deoxy-D-manno-octulosonate (R03351, EC 2.7.7.38). Catalysed by 3-deoxy-manno-octulosonate cytidylyltransferase (CMP-KDO synthetase): kdsB (CMV30_11505).

## Reaction sequence 22
Step 1: Sulfate <=> Adenylyl sulfate. ATP + Sulfate <=> Diphosphate + Adenylyl sulfate (R00529, EC 2.7.7.4). Catalysed by sulfate adenylyltransferase subunit 1: CMV30_00865; sulfate adenylyltransferase subunit 2: CMV30_00870.
Step 2: Adenylyl sulfate <=> 3'-Phosphoadenylyl sulfate. ATP + Adenylyl sulfate <=> ADP + 3'-Phosphoadenylyl sulfate (R00509, EC 2.7.1.25). Catalysed by adenylylsulfate kinase: cysC (CMV30_00875).
Step 3: 3'-Phosphoadenylyl sulfate <=> Sulfite. Thioredoxin + 3'-Phosphoadenylyl sulfate <=> Thioredoxin disulfide + Sulfite + Adenosine 3',5'-bisphosphate (R02021, EC 1.8.4.8). Catalysed by phosphoadenosine phosphosulfate reductase: CMV30_16130.
Step 4: Sulfite <=> Hydrogen sulfide. Hydrogen sulfide + 3 NADP+ + 3 H2O <=> Sulfite + 3 NADPH + 3 H+ (R00858, EC 1.8.1.2). Catalysed by sulfite reductase (NADPH) flavoprotein alpha-component: CMV30_00415, CMV30_16380; sulfite reductase (NADPH) hemoprotein beta-component: CMV30_01230.

## Reaction sequence 23
Step 1: alpha-D-Glucose <=> alpha-D-Glucose 6-phosphate. Reaction R01786 (CMV30_14415), as in step 1 of reaction sequence 6. Alternatively: Reaction R02189 (CMV30_04315), as in step 1 of reaction sequence 6.
Step 2: alpha-D-Glucose 6-phosphate <=> D-Glucose 1-phosphate. D-Glucose 1-phosphate <=> alpha-D-Glucose 6-phosphate (R00959, EC 5.4.2.2). Catalysed by phosphoglucomutase: CMV30_00100.
Step 3: D-Glucose 1-phosphate <=> UDP-glucose. UTP + D-Glucose 1-phosphate <=> Diphosphate + UDP-glucose (R00289, EC 2.7.7.9). Catalysed by UTP--glucose-1-phosphate uridylyltransferase: CMV30_03925, CMV30_04265.

## Reaction sequence 24
Step 1: Glycine + Lipoylprotein <=> [Protein]-S8-aminomethyldihydrolipoyllysine + CO2 (R03425, EC 1.4.4.2). Catalysed by glycine cleavage system P protein (glycine dehydrogenase): gcvP (CMV30_10875).
Step 2: [Protein]-S8-aminomethyldihydrolipoyllysine + Tetrahydrofolate <=> Dihydrolipoylprotein + 5,10-Methylenetetrahydrofolate + Ammonia (R04125, EC 2.1.2.10). Catalysed by glycine cleavage system T protein (aminomethyltransferase): gcvT (CMV30_17695).
Step 3: Dihydrolipoylprotein <=> Lipoylprotein. Dihydrolipoylprotein + NAD+ <=> Lipoylprotein + NADH + H+ (R03815, EC 1.8.1.4). Catalysed by dihydrolipoyl dehydrogenase: lpdA.
Step 4: From the substrate of step 2: Glycine + Tetrahydrofolate <=> Ammonia + 5,10-Methylenetetrahydrofolate. Glycine + Tetrahydrofolate + NAD+ <=> 5,10-Methylenetetrahydrofolate + Ammonia + CO2 + NADH + H+ (R01221, EC 1.4.1.27). Catalysed by glycine cleavage system P protein (glycine dehydrogenase): gcvP; dihydrolipoyl dehydrogenase: lpdA; glycine cleavage system T protein (aminomethyltransferase): gcvT; glycine cleavage system H protein: gcvH (CMV30_17700).

## Reaction sequence 25
Step 1: 3-Methyl-2-oxobutanoic acid + Acetyl-CoA <=> alpha-Isopropylmalate. alpha-Isopropylmalate + CoA <=> Acetyl-CoA + 3-Methyl-2-oxobutanoic acid + H2O (R01213, EC 2.3.3.13). Catalysed by 2-isopropylmalate synthase: leuA (CMV30_14935), CMV30_17520.
Step 2: alpha-Isopropylmalate => (2R,3S)-3-Isopropylmalate. alpha-Isopropylmalate <=> 2-Isopropylmaleate + H2O (R03968, EC 4.2.1.33). Catalysed by 3-isopropylmalate/(R)-2-methylmalate dehydratase large subunit: leuC (CMV30_02170); 3-isopropylmalate/(R)-2-methylmalate dehydratase small subunit: leuD (CMV30_02165). Then: (2R,3S)-3-Isopropylmalate <=> 2-Isopropylmaleate + H2O (R04001, EC 4.2.1.33). Catalysed by 3-isopropylmalate/(R)-2-methylmalate dehydratase large subunit: leuC; 3-isopropylmalate/(R)-2-methylmalate dehydratase small subunit: leuD.
Step 3: (2R,3S)-3-Isopropylmalate <=> 4-Methyl-2-oxopentanoate. (2R,3S)-3-Isopropylmalate + NAD+ <=> (2S)-2-Isopropyl-3-oxosuccinate + NADH + H+ (R04426, EC 1.1.1.85). Catalysed by 3-isopropylmalate dehydrogenase: leuB (CMV30_01465). Then: 4-Methyl-2-oxopentanoate + CO2 <=> (2S)-2-Isopropyl-3-oxosuccinate (R01652). Non-enzymatic.

## Reaction sequence 26 (genes listed for only part of it)
Step 1: Acetyl-CoA <=> Malonyl-CoA. ATP + Acetyl-CoA + HCO3- <=> ADP + Orthophosphate + Malonyl-CoA (R00742, EC 6.4.1.2). Catalysed by acetyl-CoA carboxylase, biotin carboxylase subunit: accC (CMV30_10090); acetyl-CoA carboxylase carboxyl transferase subunit alpha: CMV30_14335; acetyl-CoA carboxylase carboxyl transferase subunit beta: CMV30_16205; acetyl-CoA carboxylase biotin carboxyl carrier protein: accB (CMV30_10095).
Step 2: Malonyl-CoA <=> Malonyl-[acyl-carrier protein]. Malonyl-CoA + Acyl-carrier protein <=> CoA + Malonyl-[acyl-carrier protein] (R01626, EC 2.3.1.39). Catalysed by [acyl-carrier-protein] S-malonyltransferase: fabD (CMV30_00300).
Step 3: From the substrate of step 1: Acetyl-CoA <=> Acetyl-[acyl-carrier protein]. Reaction R01624. No gene is listed for this step.
Step 4: Acetyl-[acyl-carrier protein] + Malonyl-[acyl-carrier protein] <=> Acetoacetyl-[acp]. Reaction R04355 (CMV30_10750, CMV30_10800, CMV30_13660, CMV30_00935, fabF, CMV30_17835), as in step 1 of reaction sequence 1.
  Alternative to steps 3-4: Acetyl-CoA + Malonyl-[acyl-carrier protein] <=> Acetoacetyl-[acp]. Acetyl-CoA + Malonyl-[acyl-carrier protein] <=> Acetoacetyl-[acp] + CoA + CO2 (R10707, EC 2.3.1.180). Catalysed by 3-oxoacyl-[acyl-carrier-protein] synthase III: CMV30_02450, CMV30_04670, CMV30_07755.

## Reaction sequence 27
Step 1: Pyruvate + Thiamin diphosphate => 2-(alpha-Hydroxyethyl)thiamine diphosphate. Pyruvate + Thiamin diphosphate <=> 2-(alpha-Hydroxyethyl)thiamine diphosphate + CO2 (R00014, EC 1.2.4.1, 2.2.1.6). Catalysed by pyruvate dehydrogenase E1 component subunit alpha: pdhA (CMV30_00075); pyruvate dehydrogenase E1 component subunit beta: CMV30_00080; acetolactate synthase I/II/III large subunit: ilvB; acetolactate synthase I/III small subunit: CMV30_00545, CMV30_09765.
Step 2: 2-(alpha-Hydroxyethyl)thiamine diphosphate + Enzyme N6-(lipoyl)lysine <=> [Dihydrolipoyllysine-residue acetyltransferase] S-acetyldihydrolipoyllysine + Thiamin diphosphate (R03270, EC 1.2.4.1). Catalysed by pyruvate dehydrogenase E1 component subunit alpha: pdhA; pyruvate dehydrogenase E1 component subunit beta: CMV30_00080.
Step 3: [Dihydrolipoyllysine-residue acetyltransferase] S-acetyldihydrolipoyllysine => Acetyl-CoA + Enzyme N6-(dihydrolipoyl)lysine. Acetyl-CoA + Enzyme N6-(dihydrolipoyl)lysine <=> CoA + [Dihydrolipoyllysine-residue acetyltransferase] S-acetyldihydrolipoyllysine (R02569, EC 2.3.1.12). Catalysed by pyruvate dehydrogenase E2 component (dihydrolipoyllysine-residue acetyltransferase): CMV30_00085.
  Alternative to steps 1-3: Pyruvate <=> Acetyl-CoA. Pyruvate + CoA + NAD+ <=> Acetyl-CoA + CO2 + NADH + H+ (R00209, EC 1.2.1.104). Catalysed by pyruvate dehydrogenase E1 component subunit alpha: pdhA; pyruvate dehydrogenase E1 component subunit beta: CMV30_00080; dihydrolipoyl dehydrogenase: lpdA; pyruvate dehydrogenase E2 component (dihydrolipoyllysine-residue acetyltransferase): CMV30_00085. Alternatively: 2 Reduced ferredoxin + Acetyl-CoA + CO2 + 2 H+ <=> 2 Oxidized ferredoxin + Pyruvate + CoA (R01196, EC 1.2.7.1). Catalysed by pyruvate-ferredoxin/flavodoxin oxidoreductase: nifJ (CMV30_18240). Alternatively: Pyruvate + CoA + Oxidized flavodoxin <=> Acetyl-CoA + CO2 + Reduced flavodoxin (R10866, EC 1.2.8.1). Catalysed by pyruvate-ferredoxin/flavodoxin oxidoreductase: nifJ.
Step 4: Enzyme N6-(dihydrolipoyl)lysine <=> Enzyme N6-(lipoyl)lysine. Reaction R07618 (lpdA), as in step 6 of reaction sequence 2.

## Reaction sequence 28 (genes listed for only part of it)
Step 1: D-Glucose 1-phosphate <=> UDP-glucose. Reaction R00289 (CMV30_03925, CMV30_04265), as in step 3 of reaction sequence 23.
Step 2: UDP-glucose <=> Amylose. Reaction R00292. No gene is listed for this step.
Step 3: From the substrate of step 1: D-Glucose 1-phosphate <=> ADP-glucose. ATP + D-Glucose 1-phosphate <=> Diphosphate + ADP-glucose (R00948, EC 2.7.7.27). Catalysed by glucose-1-phosphate adenylyltransferase: CMV30_01620.
Step 4: ADP-glucose <=> Amylose. ADP-glucose + Amylose <=> ADP + Amylose (R02421, EC 2.4.1.21). Catalysed by starch synthase: CMV30_16415.
Step 5: Amylose <=> Starch (R02110, EC 2.4.1.18). Catalysed by 1,4-alpha-glucan branching enzyme: CMV30_17130, CMV30_17300.

## Reaction sequence 29
Step 1: Octanoyl-[acp] <=> [Lipoyl-carrier protein E2]-N6-octanoyl-L-lysine. Octanoyl-[acp] + Lipoyl-carrier protein E2 <=> [Lipoyl-carrier protein E2]-N6-octanoyl-L-lysine + Acyl-carrier protein (R12427, EC 2.3.1.181). Catalysed by lipoyl(octanoyl) transferase: CMV30_15340.
Step 2: [Lipoyl-carrier protein E2]-N6-octanoyl-L-lysine <=> Enzyme N6-(dihydrolipoyl)lysine. [Lipoyl-carrier protein E2]-N6-octanoyl-L-lysine + [Fe-S] cluster scaffold protein carrying a [4Fe-4S]2+ cluster + 2 S-Adenosyl-L-methionine + 2 Reduced [2Fe-2S] ferredoxin + 8 H+ <=> Enzyme N6-(dihydrolipoyl)lysine + [Fe-S] cluster scaffold protein + 2 Hydrogen sulfide + 4 Fe2+ + 2 L-Methionine + 2 5'-Deoxyadenosine + 2 Oxidized [2Fe-2S] ferredoxin (R12423, EC 2.8.1.8). Catalysed by lipoyl synthase: lipA (CMV30_15330).
Step 3: From the substrate of step 1: Octanoyl-[acp] <=> [Glycine cleavage system H]-N6-octanoyl-L-lysine. Octanoyl-[acp] + Glycine cleavage system H <=> [Glycine cleavage system H]-N6-octanoyl-L-lysine + Acyl-carrier protein (R12428, EC 2.3.1.181). Catalysed by lipoyl(octanoyl) transferase: CMV30_15340; lipoyl(octanoyl) transferase: CMV30_08795.
Step 4: [Glycine cleavage system H]-N6-octanoyl-L-lysine <=> Dihydrolipoylprotein. [Glycine cleavage system H]-N6-octanoyl-L-lysine + [Fe-S] cluster scaffold protein carrying a [4Fe-4S]2+ cluster + 2 S-Adenosyl-L-methionine + 2 Reduced [2Fe-2S] ferredoxin + 8 H+ <=> Dihydrolipoylprotein + [Fe-S] cluster scaffold protein + 2 Hydrogen sulfide + 4 Fe2+ + 2 L-Methionine + 2 5'-Deoxyadenosine + 2 Oxidized [2Fe-2S] ferredoxin (R12424, EC 2.8.1.8). Catalysed by lipoyl synthase: lipA.

## Reaction sequence 30
Step 1: D-Fructose 6-phosphate <=> D-Glucosamine 6-phosphate. L-Glutamine + D-Fructose 6-phosphate <=> L-Glutamate + D-Glucosamine 6-phosphate (R00768, EC 2.6.1.16). Catalysed by glutamine---fructose-6-phosphate transaminase (isomerizing): glmS (CMV30_01625).
Step 2: D-Glucosamine 6-phosphate <=> alpha-D-Glucosamine 1-phosphate. alpha-D-Glucosamine 1-phosphate <=> D-Glucosamine 6-phosphate (R02060, EC 5.4.2.10). Catalysed by phosphoglucosamine mutase: glmM (CMV30_02425).
Step 3: alpha-D-Glucosamine 1-phosphate <=> N-Acetyl-alpha-D-glucosamine 1-phosphate. Acetyl-CoA + alpha-D-Glucosamine 1-phosphate <=> CoA + N-Acetyl-alpha-D-glucosamine 1-phosphate (R05332, EC 2.3.1.157). Catalysed by bifunctional UDP-N-acetylglucosamine pyrophosphorylase / glucosamine-1-phosphate N-acetyltransferase: CMV30_13590.
Step 4: N-Acetyl-alpha-D-glucosamine 1-phosphate <=> UDP-N-acetyl-alpha-D-glucosamine. UTP + N-Acetyl-alpha-D-glucosamine 1-phosphate <=> Diphosphate + UDP-N-acetyl-alpha-D-glucosamine (R00416, EC 2.7.7.23). Catalysed by UDP-N-acetylglucosamine/UDP-N-acetylgalactosamine diphosphorylase: CMV30_00105; bifunctional UDP-N-acetylglucosamine pyrophosphorylase / glucosamine-1-phosphate N-acetyltransferase: CMV30_13590.

## Reaction sequence 31
Step 1: D-Glucose 1-phosphate <=> dTDP-glucose. dTTP + D-Glucose 1-phosphate <=> Diphosphate + dTDP-glucose (R02328, EC 2.7.7.24). Catalysed by glucose-1-phosphate thymidylyltransferase: rfbA (CMV30_12545).
Step 2: dTDP-glucose <=> dTDP-4-oxo-6-deoxy-D-glucose. dTDP-glucose <=> dTDP-4-oxo-6-deoxy-D-glucose + H2O (R06513, EC 4.2.1.46). Catalysed by dTDP-glucose 4,6-dehydratase: rfbB (CMV30_12550).
Step 3: dTDP-4-oxo-6-deoxy-D-glucose <=> dTDP-4-amino-4,6-dideoxy-D-galactose. dTDP-4-amino-4,6-dideoxy-D-galactose + 2-Oxoglutarate <=> dTDP-4-oxo-6-deoxy-D-glucose + L-Glutamate (R04438, EC 2.6.1.59). Catalysed by dTDP-4-amino-4,6-dideoxygalactose transaminase: CMV30_12570.
Step 4: dTDP-4-amino-4,6-dideoxy-D-galactose <=> dTDP-4-acetamido-4,6-dideoxy-alpha-D-galactose. Acetyl-CoA + dTDP-4-amino-4,6-dideoxy-D-galactose <=> CoA + dTDP-4-acetamido-4,6-dideoxy-alpha-D-galactose (R10142, EC 2.3.1.210). Catalysed by dTDP-4-amino-4,6-dideoxy-D-galactose acyltransferase: CMV30_12575.

## Reaction sequence 32
Step 1: L-Glutamate <=> L-Glutamyl 5-phosphate. ATP + L-Glutamate <=> ADP + L-Glutamyl 5-phosphate (R00239, EC 2.7.2.11). Catalysed by glutamate 5-kinase: proB (CMV30_13390).
Step 2: L-Glutamyl 5-phosphate <=> L-Glutamate 5-semialdehyde. L-Glutamate 5-semialdehyde + Orthophosphate + NADP+ <=> L-Glutamyl 5-phosphate + NADPH + H+ (R03313, EC 1.2.1.41). Catalysed by glutamate-5-semialdehyde dehydrogenase: CMV30_04680.
Step 3: L-Glutamate 5-semialdehyde <=> (S)-1-Pyrroline-5-carboxylate. L-Glutamate 5-semialdehyde <=> (S)-1-Pyrroline-5-carboxylate + H2O (R03314). Non-enzymatic.
Step 4: (S)-1-Pyrroline-5-carboxylate <=> L-Proline. L-Proline + NADP+ <=> (S)-1-Pyrroline-5-carboxylate + NADPH + H+ (R01251, EC 1.5.1.2). Catalysed by pyrroline-5-carboxylate reductase: CMV30_16355.

## Reaction sequence 33
Step 1: Phosphatidate <=> CDP-diacylglycerol. CTP + Phosphatidate <=> Diphosphate + CDP-diacylglycerol (R01799, EC 2.7.7.41). Catalysed by phosphatidate cytidylyltransferase: CMV30_16095, CMV30_19150.
Step 2: CDP-diacylglycerol <=> Phosphatidylserine. CDP-diacylglycerol + L-Serine <=> CMP + Phosphatidylserine (R01800, EC 2.7.8.8). Catalysed by CDP-diacylglycerol---serine O-phosphatidyltransferase: pssA (CMV30_08505), CMV30_15665.
Step 3: Phosphatidylserine <=> Phosphatidylethanolamine. Phosphatidylserine <=> Phosphatidylethanolamine + CO2 (R02055, EC 4.1.1.65). Catalysed by phosphatidylserine decarboxylase: psd (CMV30_13980).

## Reaction sequence 34
Step 1: Carbamoyl phosphate + L-Ornithine <=> L-Citrulline. Carbamoyl phosphate + L-Ornithine <=> Orthophosphate + L-Citrulline (R01398, EC 2.1.3.3). Catalysed by ornithine carbamoyltransferase: argF (CMV30_08865).
Step 2: L-Citrulline + L-Aspartate <=> N-(L-Arginino)succinate. ATP + L-Citrulline + L-Aspartate <=> AMP + Diphosphate + N-(L-Arginino)succinate (R01954, EC 6.3.4.5). Catalysed by argininosuccinate synthase: CMV30_08870.
Step 3: N-(L-Arginino)succinate <=> L-Arginine + Fumarate. N-(L-Arginino)succinate <=> Fumarate + L-Arginine (R01086, EC 4.3.2.1). Catalysed by argininosuccinate lyase: argH (CMV30_03320).

## Reaction sequence 35
Step 1: L-Serine <=> O-Acetyl-L-serine. L-Serine + Acetyl-CoA <=> O-Acetyl-L-serine + CoA (R00586, EC 2.3.1.30). Catalysed by serine O-acetyltransferase: CMV30_02160.
Step 2: O-Acetyl-L-serine + Hydrogen sulfide <=> L-Cysteine. O-Acetyl-L-serine + Hydrogen sulfide <=> L-Cysteine + Acetate (R00897, EC 2.5.1.47). Catalysed by cysteine synthase: cysK (CMV30_01730), cysK (CMV30_15195).

## Reaction sequence 36
Step 1: Starch <=> D-Glucose 1-phosphate. Starch + Orthophosphate <=> Amylose + D-Glucose 1-phosphate (R02111, EC 2.4.1.1). Catalysed by glycogen phosphorylase: CMV30_17500; 4-alpha-glucanotransferase: CMV30_02675, malQ (CMV30_18195); pullulanase: CMV30_05125.
Step 2: D-Glucose 1-phosphate <=> D-Glucose 6-phosphate (R08639, EC 5.4.2.2). Catalysed by phosphoglucomutase: CMV30_00100.

## Reaction sequence 37
Step 1: GDP-mannose <=> GDP-4-dehydro-6-deoxy-D-mannose. GDP-mannose <=> GDP-4-dehydro-6-deoxy-D-mannose + H2O (R00888, EC 4.2.1.47). Catalysed by GDPmannose 4,6-dehydratase: CMV30_12690, gmd (CMV30_12695).
Step 2: GDP-4-dehydro-6-deoxy-D-mannose <=> GDP-L-fucose. GDP-L-fucose + NADP+ <=> GDP-4-dehydro-6-deoxy-D-mannose + NADPH + H+ (R05692, EC 1.1.1.271). Catalysed by GDP-L-fucose synthase: CMV30_09145, CMV30_15800.

## Reaction sequence 38
Step 1: UDP-glucose <=> UDP-glucuronate. UDP-glucose + H2O + 2 NAD+ <=> UDP-glucuronate + 2 NADH + 2 H+ (R00286, EC 1.1.1.22). Catalysed by UDPglucose 6-dehydrogenase: CMV30_02375.

The pathway described above: Metabolic pathways - Nibricoccus aquaticus HZ-65
KEGG pathway vbh01100
